One subsystem of 644 (emmaatlls/git_repository_emma), a genome-scale metabolic model of an organism or community that the file does not name: 7 reactions and 5 genes.
The model file names no subsystems; reactions are grouped by the subsystem or pathway that their identifiers have in BiGG, VMH, KEGG or MetaCyc, so a group may be only a fragment of its pathway.

reaction | equation | compartment | EC | gene rule | PMID
Fatty acid  CoA ligase  hexadecanoate | ATP + CoA + Hexadecanoate (n-C16:0) → AMP + Palmitoyl-CoA (n-C16:0CoA) + Diphosphate | cytosol | 6.2.1.3 | JMCDPC_00043 or JMCDPC_00985 or JMCDPC_01169 or JMCDPC_02658 or JMCDPC_03689 | -
Fatty acid  CoA ligase  hexadecenoate | ATP + CoA + Hexadecenoate (n-C16:1) → AMP + Hexadecenoyl-CoA (n-C16:1CoA) + Diphosphate | cytosol | - | JMCDPC_00043 or JMCDPC_00985 or JMCDPC_01169 or JMCDPC_02658 or JMCDPC_03689 | -
Fatty acid  CoA ligase  octadecanoate | ATP + CoA + Octadecanoate (n-C18:0) → AMP + Diphosphate + Stearoyl-CoA (n-C18:0CoA) | cytosol | 6.2.1.3 | JMCDPC_00043 or JMCDPC_00985 or JMCDPC_01169 | -
Fatty acid  CoA ligase  octadecenoate | ATP + CoA + Octadecenoate (n-C18:1) → AMP + Octadecenoyl-CoA (n-C18:1CoA) + Diphosphate | cytosol | - | JMCDPC_00043 or JMCDPC_00985 or JMCDPC_01169 or JMCDPC_02658 or JMCDPC_03689 | -
Fatty-acid--CoA ligase | ATP + CoA + Vaccenic acid → AMP + Diphosphate + Vaccenyl coenzyme A | cytosol | - | JMCDPC_00043 or JMCDPC_00985 or JMCDPC_01169 | -
Linoleic acid:CoA ligase (AMP-forming) | ATP + CoA + Linoleic acid (all cis C18:2) n-6 → AMP + Linoleic coenzyme A + Diphosphate | cytosol | 6.2.1.3 | JMCDPC_00043 or JMCDPC_00985 or JMCDPC_01169 | -
Fatty-acid--CoA ligase (octanoate) | ATP + CoA + Octanoate (n-C8:0) → AMP + Octanoyl-CoA (n-C8:0CoA) + Diphosphate | cytosol | 6.2.1.3 | JMCDPC_00043 or JMCDPC_00985 | -

Genes: JMCDPC_00043, JMCDPC_00985, JMCDPC_01169, JMCDPC_02658, JMCDPC_03689

Subsystem: Fatty acid activation